EMBL GEMs Desulfitobacterium hafniense DCB 2: Murein Recycling
Organism: Desulfitobacterium hafniense DCB 2
19 reactions and 15 genes.
The model file names no subsystems; reactions are grouped by the subsystem or pathway that their identifiers have in BiGG, VMH, KEGG or MetaCyc, so a group may be only a fragment of its pathway.

1. D-alanine-D-alanine dipeptidase, EC 3.4.13.22
   D-Alanyl-D-alanine + H2O → 2 D-Alanine  (cytosol)
   Genes: WP_015943573.1 or WP_015943580.1

2. Murein D,D-endopeptidase (murein4px4px4p) (periplasm)
   H2O + Three disacharide linked murein units (tetrapeptide crosslinked tetrapeptide (A2pm->D-ala) & tetrapeptide corsslinked tetrapeptide (A2pm->D-ala)) (middle of chain) → Three disacharide linked murein units (tetrapeptide crosslinked tetrapeptide (A2pm->D-ala), one uncrosslinked tetrapaptide) (middle of chain)  (periplasm)

3. Murein lytic transglycosylase (murein4px4p4p) (periplasm)
   Three disacharide linked murein units (tetrapeptide crosslinked tetrapeptide (A2pm->D-ala), one uncrosslinked tetrapaptide) (middle of chain) → N-Acetyl-D-glucosamine(anhydrous)N-Acetylmuramyl-tetrapeptide + Two disacharide linked murein units, tetrapeptide corsslinked tetrapeptide (A2pm->D-ala) (middle of chain)  (periplasm)
   Genes: WP_005816766.1 or WP_015945035.1

4. N-Acetyl-D-glucosamine(anhydrous)N-Acetylmuramyl-tetrapeptide amidase (periplasm)
   N-Acetyl-D-glucosamine(anhydrous)N-Acetylmuramyl-tetrapeptide + H2O → L-alanine-D-glutamate-meso-2,6-diaminoheptanedioate-D-alanine + N-Acetyl-D-glucosamine(anhydrous)N-Acetylmuramic acid  (periplasm)
   Genes: WP_015945422.1

5. Tetrapeptide L,D-carboxypeptidase (periplasm)
   L-alanine-D-glutamate-meso-2,6-diaminoheptanedioate-D-alanine + H2O → L-alanine-D-glutamate-meso-2,6-diaminoheptanedioate + D-Alanine  (periplasm)

6. Tripeptide (LalaDgluMdap) transport via ABC system (periplasm)
   ATP [cytosol] + H2O [cytosol] + L-alanine-D-glutamate-meso-2,6-diaminoheptanedioate [periplasm] → L-alanine-D-glutamate-meso-2,6-diaminoheptanedioate [cytosol] + ADP [cytosol] + H+ [cytosol] + Phosphate [cytosol]

7. L-alanyl-gamma-D-glutamyl-meso-diaminopimelate hydrolase
   L-alanine-D-glutamate-meso-2,6-diaminoheptanedioate + H2O → Meso-2,6-Diaminoheptanedioate + L-alanine-D-glutamate  (cytosol)

8. L-alanyl-gamma-glutamate epimerase, EC 5.1.1.20
   L-alanine-D-glutamate ⇌ L-alanine-L-glutamate  (cytosol)

9. L-alanyl-gamma-L-glutamate peptidase, EC 3.4.13.18
   L-alanine-L-glutamate + H2O → L-Alanine + L-Glutamate  (cytosol)
   Genes: WP_015943916.1

10. Tetrapeptide (LalaDgluMdapDala) transport via ABC system (periplasm)
   ATP [cytosol] + H2O [cytosol] + L-alanine-D-glutamate-meso-2,6-diaminoheptanedioate-D-alanine [periplasm] → L-alanine-D-glutamate-meso-2,6-diaminoheptanedioate-D-alanine [cytosol] + ADP [cytosol] + H+ [cytosol] + Phosphate [cytosol]
   Genes: WP_005810089.1 and WP_005811999.1 and WP_005812002.1 and WP_005812003.1 and WP_005812007.1

11. UDP-N-acetylmuramate:L-alanyl-gamma-D-glutamyl-meso-diaminopimelate-D-alanine ligase
   L-alanine-D-glutamate-meso-2,6-diaminoheptanedioate-D-alanine + ATP + UDP-N-acetylmuramate → ADP + H+ + Phosphate + UDP-N-acetylmuramoyl-L-alanyl-D-gamma-glutamyl-meso-2,6-diaminopimelate-D-alanine  (cytosol)

12. UDP-N-acetylmuramoyl-L-alanyl-D-gamma-glutamyl-meso-2,6-diaminopimelate-D-alanine L,D-carboxypeptidase
   H2O + UDP-N-acetylmuramoyl-L-alanyl-D-gamma-glutamyl-meso-2,6-diaminopimelate-D-alanine → D-Alanine + UDP-N-acetylmuramoyl-L-alanyl-D-gamma-glutamyl-meso-2,6-diaminopimelate  (cytosol)

13. Murein D,D-endopeptidase (murein4px4p) (periplasm)
   H2O + Two disacharide linked murein units, tetrapeptide corsslinked tetrapeptide (A2pm->D-ala) (middle of chain) → Two linked disacharide tetrapeptide murein units (uncrosslinked, middle of chain)  (periplasm)

14. Murein lytic transglycosylase (murein4p4p) (periplasm)
   Two linked disacharide tetrapeptide murein units (uncrosslinked, middle of chain) → 2 N-Acetyl-D-glucosamine(anhydrous)N-Acetylmuramyl-tetrapeptide  (periplasm)
   Genes: WP_005816766.1 or WP_015945035.1

15. Murein L,D-endopeptidase (murein3px3p) (periplasm)
   H2O + Two disacharide linked murein units, tripeptide crosslinked tripeptide (A2pm->A2pm) (middle of chain) → Two linked disacharide tripeptide murein units (uncrosslinked, middle of chain)  (periplasm)
   Genes: WP_005815389.1 or WP_005816557.1 or WP_015944709.1 or WP_015945434.1

16. Murein lytic transglycosylase (murein3p3p) (periplasm)
   Two linked disacharide tripeptide murein units (uncrosslinked, middle of chain) → 2 N-Acetyl-D-glucosamine(anhydrous)N-Acetylmuramyl-tripeptide  (periplasm)
   Genes: WP_005816766.1 or WP_015945035.1

17. N-Acetyl-D-glucosamine(anhydrous)N-Acetylmuramyl-tripeptide amidase (periplasm)
   N-Acetyl-D-glucosamine(anhydrous)N-Acetylmuramyl-tripeptide + H2O → L-alanine-D-glutamate-meso-2,6-diaminoheptanedioate + N-Acetyl-D-glucosamine(anhydrous)N-Acetylmuramic acid  (periplasm)
   Genes: WP_015945422.1

18. Murein L,D-endopeptidase (murein5px3p) (periplasm)
   H2O + Two disacharide linked murein units, pentapeptide corsslinked tripeptide (A2pm->A2pm) (middle of chain) → Two linked disacharide pentapeptide and tripeptide murein units (uncrosslinked, middle of chain)  (periplasm)
   Genes: WP_005815389.1 or WP_005816557.1 or WP_015944709.1 or WP_015945434.1

19. Murein lytic transglycosylase (murein4p3p) (periplasm)
   Two linked disacharide tetrapeptide and tripeptide murein units (uncrosslinked, middle of chain) → N-Acetyl-D-glucosamine(anhydrous)N-Acetylmuramyl-tripeptide + N-Acetyl-D-glucosamine(anhydrous)N-Acetylmuramyl-tetrapeptide  (periplasm)
   Genes: WP_005816766.1 or WP_015945035.1